Glyoxylate and dicarboxylate metabolism in an organism or community that the file does not name
Subsystem of bin3_SPAdes_re-assembly_contigs.fa_assembly.RAST.mdl (vicru93/Community-scale-metabolic-modelling-in-AD), a genome-scale metabolic model of an organism or community that the file does not name. It holds 4 reactions and 8 genes.
The model file names no subsystems; reactions are grouped by the subsystem or pathway that their identifiers have in BiGG, VMH, KEGG or MetaCyc, so a group may be only a fragment of its pathway.

- Tartrate -> H2O + Oxaloacetate in the cytosol. (R,R)-tartrate hydro-lyase (oxaloacetate-forming) (EC 4.2.1.32), encoded by bin3_SPAdes_re-assembly_contigs.fa_assembly.RAST.CDS.3908 and bin3_SPAdes_re-assembly_contigs.fa_assembly.RAST.CDS.3909.
- 2 H2O + O2 -> 2 H2O2 in the cytosol. hydrogen-peroxide:hydrogen-peroxide oxidoreductase (EC 1.11.1.21, 1.11.1.6), encoded by bin3_SPAdes_re-assembly_contigs.fa_assembly.RAST.CDS.677 and bin3_SPAdes_re-assembly_contigs.fa_assembly.RAST.CDS.3331 and bin3_SPAdes_re-assembly_contigs.fa_assembly.RAST.CDS.3331_mRNA and bin3_SPAdes_re-assembly_contigs.fa_assembly.RAST.CDS.677_mRNA.
- Isocitrate -> Succinate + Glyoxalate in the cytosol. isocitrate glyoxylate-lyase (succinate-forming) (EC 4.1.3.1), no gene assigned.
- H2O + NAD + Glyoxalate <-> NADH + 2 H+ + Oxalate in the cytosol. aldehyde dehydrogenase (glyoxylate, NAD), encoded by bin3_SPAdes_re-assembly_contigs.fa_assembly.RAST.CDS.3003_mRNA and bin3_SPAdes_re-assembly_contigs.fa_assembly.RAST.CDS.3003.

Genes: bin3_SPAdes_re-assembly_contigs.fa_assembly.RAST.CDS.3908, bin3_SPAdes_re-assembly_contigs.fa_assembly.RAST.CDS.3909, bin3_SPAdes_re-assembly_contigs.fa_assembly.RAST.CDS.3003_mRNA, bin3_SPAdes_re-assembly_contigs.fa_assembly.RAST.CDS.3003, bin3_SPAdes_re-assembly_contigs.fa_assembly.RAST.CDS.677, bin3_SPAdes_re-assembly_contigs.fa_assembly.RAST.CDS.3331, bin3_SPAdes_re-assembly_contigs.fa_assembly.RAST.CDS.3331_mRNA, bin3_SPAdes_re-assembly_contigs.fa_assembly.RAST.CDS.677_mRNA